One subsystem of 495.31 (emmamglass/Bacterial_Pathogens_GENRE_Database), a genome-scale metabolic model of Neisseria elongata: 20 reactions and 25 genes.
The model file names no subsystems; reactions are grouped by the subsystem or pathway that their identifiers have in BiGG, VMH, KEGG or MetaCyc, so a group may be only a fragment of its pathway.
Identifiers like nel:NELON_05900 are KEGG genes, often of other species, which seem to stand in for this genome's matching genes.

reaction | equation | compartment | EC | gene rule | PMID
4-hydroxy-3-polyprenylbenzoate carboxy-lyase | CO2 + 2-Polyprenylphenol <-> H+ + 4-Hydroxy-3-polyprenylbenzoate | cytosol | 4.1.1.- | nel:NELON_05900 or nel:NELON_00495 | -
Polyisopentenylpyrolinate:4-hydroxybenzoate nonaprenyltransferase | Polyprenyl diphosphate + 4-Hydroxybenzoate <-> PPi + H+ + 4-Hydroxy-3-polyprenylbenzoate | cytosol | 2.5.1.-, 2.5.1.39 | nel:NELON_03355 | -
R08774 | S-Adenosyl-L-methionine + 2-Polyprenyl-6-methoxy-1,4-benzoquinone <-> 2-Polyprenyl-3-methyl-6-methoxy-1,4-benzoquinone + S-Adenosyl-homocysteine + H+ | cytosol | 2.1.1.201 | eex:EZJ17_09280 or nel:NELON_07125 or amt:Amet_1440 | -
S-Adenosyl-L-Methione:Demethylmenaquinone Methyltransferase | 2dmmq7 + S-Adenosyl-L-methionine <-> mql7 + S-Adenosyl-homocysteine + H+ | cytosol | 2.1.1.163 | eex:EZJ17_09280 or nel:NELON_07125 or amt:Amet_1440 | -
S-adenosyl-L-methione:demethylmenaquinol methyltransferase | Demethylmenaquinol + S-Adenosyl-L-methionine <-> Menaquinol + S-Adenosyl-homocysteine + H+ | cytosol | 2.1.1.163 | eex:EZJ17_09280 or nel:NELON_07125 or amt:Amet_1440 | -
R05614 | 2-Octaprenyl-3-methyl-5-hydroxy-6-methoxy-1,4-benzoquinone + S-Adenosyl-L-methionine <-> Ubiquinone-8 + S-Adenosyl-homocysteine + 3 H+ | cytosol | 2.1.1.64 | cohn:KCTCHS21_33260 or nel:NELON_00900 or ali:AZOLI_p60002 or lmir:NCTC12852_01215 | -
S-Adenosyl-L-Methionine:3-(All-Trans-Octaprenyl)Benzene-1,2-Diol 2-O-Methyltransferase | S-Adenosyl-L-methionine + 2-Octaprenyl-6-hydroxyphenol <-> 2-Octaprenyl-6-methoxyphenol + S-Adenosyl-homocysteine + H+ | cytosol | 2.1.1.222 | cohn:KCTCHS21_33260 or nel:NELON_00900 or ali:AZOLI_p60002 or lmir:NCTC12852_01215 | -
S-Adenosyl-L-Methionine:3-Polyprenylcatechol 1-O-Methyltransferase; | S-Adenosyl-L-methionine + 3-Polyprenylcatechol <-> 2-Polyprenyl-6-methoxyphenol + S-Adenosyl-homocysteine + H+ | cytosol | 2.1.1.-, 2.1.1.222 | cohn:KCTCHS21_33260 or nel:NELON_00900 or ali:AZOLI_p60002 or lmir:NCTC12852_01215 | -
R08781 | 2-Polyprenyl-3-methyl-5-hydroxy-6-methoxy-1,4-benzoquinone + S-Adenosyl-L-methionine <-> S-Adenosyl-homocysteine + Q | cytosol | 2.1.1.114, 2.1.1.64 | cohn:KCTCHS21_33260 or nel:NELON_00900 or ali:AZOLI_p60002 or lmir:NCTC12852_01215 | -
Nadh:Menaquinone Oxidoreductase | NADH + H+ + mql7 <-> NAD + Menaquinol | cytosol | 1.6.5.2 | cum:NI26_09270 or nel:NELON_09350 or nsi:A6J88_08805 or dat:HRM2_16600 or esj:SJ05684_b55300 or bcz:BCE33L3128 | -
rxn03397_c | 2-Octaprenyl-6-methoxy-1,4-benzoquinone + S-Adenosyl-L-methionine -> 2-Octaprenyl-3-methyl-6-methoxy-1,4-benzoquinone + S-Adenosyl-homocysteine + H+ | cytosol | 2.1.1.201 | eex:EZJ17_09280 or nel:NELON_07125 or amt:Amet_1440 | -
rxn04674 | Demethylphylloquinone + S-Adenosyl-L-methionine -> Vitamin K1 + S-Adenosyl-homocysteine + H+ | cytosol | 2.1.1.163 | eex:EZJ17_09280 or nel:NELON_07125 or amt:Amet_1440 | -
Nadh:Phylloquinone Oxidoreductase | AH2 + Vitamin K1 <-> A + Phytonadiol | cytosol | 1.6.5.2 | cum:NI26_09270 or nel:NELON_09350 or nsi:A6J88_08805 or dat:HRM2_16600 or esj:SJ05684_b55300 or bcz:BCE33L3128 | -
4-Hydroxybenzoyl-CoA hydrolase | 4-Hydroxybenzoyl-CoA + H2O -> 4-Hydroxybenzoate + CoA + H+ | cytosol | 3.1.2.23 | samy:DB32_003306 | -
All-Trans-Octaprenyl-Diphosphate:4-Hydroxybenzoate 3-Octaprenyltransferase | Farnesylfarnesylgeraniol + 4-Hydroxybenzoate -> PPi + H+ + 3-Octaprenyl-4-hydroxybenzoate | cytosol | 2.5.1.-, 2.5.1.39 | nel:NELON_03355 | -
rxn03394 | NADPH + O2 + H+ + 2-Octaprenylphenol -> 2-Octaprenyl-6-hydroxyphenol + H2O + NADP | cytosol | 1.14.13.- | nel:NELON_00255 | -
2-polyprenylphenol,NADPH:oxygen oxidoreductase (6-hydroxylating) | NADPH + O2 + H+ + 2-Polyprenylphenol <-> 3-Polyprenylcatechol + H2O + NADP | cytosol | - | nel:NELON_00255 | -
Tyrosine Transaminase | L-Tyrosine + 2-Oxoglutarate <-> p-hydroxyphenylpyruvate + L-Glutamate | cytosol | 2.6.1.1, 2.6.1.5, 2.6.1.57 | nel:NELON_08250 or nel:NELON_02155 or mdv:C5Q96_00430 or pmut:DPM13_18890 or nel:NELON_08240 | -
1,4-dihydroxy-2-naphthoyl-CoA hydrolase | 1,4-Dihydroxy-2-naphthoyl-CoA + H2O -> 1-4-Dihydroxy-2-naphthoate + CoA + H+ | cytosol | 3.1.2.28 | syn:slr0204 | -
chorismate pyruvate-lyase (4-hydroxybenzoate-forming) | Chorismate -> Pyruvate + 4-Hydroxybenzoate | cytosol | 4.1.3.40 | nel:NELON_07170 | -

Genes: nel:NELON_05900, nel:NELON_00495, eex:EZJ17_09280, nel:NELON_07125, amt:Amet_1440, cum:NI26_09270, nel:NELON_09350, nsi:A6J88_08805, dat:HRM2_16600, esj:SJ05684_b55300, bcz:BCE33L3128, samy:DB32_003306, nel:NELON_00255, nel:NELON_08250, nel:NELON_02155, mdv:C5Q96_00430, pmut:DPM13_18890, nel:NELON_08240, nel:NELON_03355, syn:slr0204, cohn:KCTCHS21_33260, nel:NELON_00900, ali:AZOLI_p60002, lmir:NCTC12852_01215, nel:NELON_07170

Subsystem: Ubiquinone and other terpenoid-quinone biosynthesis